Galactose metabolism in an organism or community that the file does not name
Subsystem of SRR9205698.asm1 (Gibbons-Lab/2021_microbiome_course_data), a genome-scale metabolic model of an organism or community that the file does not name. It holds 4 reactions and 3 genes.
The model file names no subsystems; reactions are grouped by the subsystem or pathway that their identifiers have in BiGG, VMH, KEGG or MetaCyc, so a group may be only a fragment of its pathway.

- CTP + D-Tagatose 6-phosphate → CDP + H+ + D-Tagatose 1,6-biphosphate in the cytosol. CT6PT, encoded by k141_1_118.
- Beta D-Galactose → D-Galactose in the cytosol. Aldose 1-epimerase (galactose) (EC 5.1.3.3), encoded by k141_22_22.
- H2O + Raffinose → D-Galactose + Sucrose in the cytosol. Raffinose galactohydrolase (EC 3.2.1.22), encoded by k141_37_235.
- D-Tagatose 6-phosphate + UTP → H+ + D-Tagatose 1,6-biphosphate + UDP in the cytosol. UT6PT, encoded by k141_1_118.

Genes: k141_1_118, k141_22_22, k141_37_235